24-epi-campesterol, fucosterol, and clionasterol biosynthesis (diatoms) in an organism or community that the file does not name
Subsystem of Oscillatoria-nigro-viridis (paromita98/RECONSTRUCTION-OF-GENOME-SCALE-METABOLIC-MODEL), a genome-scale metabolic model of an organism or community that the file does not name. It holds 3 reactions and 2 genes.

1. S-Adenosyl-L-methionine:zymosterol C-methyltransferase, EC 2.1.1.41
   S-Adenosyl-L-methionine + Zymosterol => H+ + S-Adenosyl-homocysteine + Fecosterol  (cytosol)
   Genes: NC_019729_1_4314385_4316079

2. rxn06655, EC 1.1.1.170
   3 H+ + 3 O2 + 3 NADPH + Methostenol => 4 H2O + CO2 + 3 NADP + Lathosterol  (cytosol)
   Genes: NC_019729_1_6194850_6190492

3. rxn07312, EC 2.1.1.41
   S-Adenosyl-L-methionine + Cycloartenol => H+ + S-Adenosyl-homocysteine + 24-Methylenecycloartanol  (cytosol)
   Genes: NC_019729_1_4314385_4316079